Cardiolipin Biosynthesis CL(a-13:0/i-19:0/a-21:0/18:2(9Z,11Z)) (SMP0047585, PW048491)

Organism: Homo sapiens
Category: Disease

Summary:
Cardiolipin (CL) is an important component of the inner mitochondrial membrane where it constitutes about 20% of the total lipid composition. It is essential for the optimal function of numerous enzymes that are involved in mitochondrial energy metabolism. (Wikipedia) Cardiolipin biosynthesis occurs mainly in the mitochondria, but there also exists an alternative synthesis route for CDP-diacylglycerol that takes place in the endoplasmic reticulum. This second route may supplement this pathway. All membrane-localized enzymes are coloured dark green in the image. First, dihydroxyacetone phosphate (or glycerone phosphate) from glycolysis is used by the cytosolic enzyme glycerol-3-phosphate dehydrogenase [NAD(+)] to synthesize sn-glycerol 3-phosphate. Second, the mitochondrial outer membrane enzyme glycerol-3-phosphate acyltransferase esterifies an acyl-group to the sn-1 position of sn-glycerol 3-phosphate to form 1-acyl-sn-glycerol 3-phosphate (lysophosphatidic acid or LPA). Third, the enzyme 1-acyl-sn-glycerol-3-phosphate acyltransferase converts LPA into phosphatidic acid (PA or 1,2-diacyl-sn-glycerol 3-phosphate) by esterifying an acyl-group to the sn-2 position of the glycerol backbone. PA is then transferred to the inner mitochondrial membrane to continue cardiolipin synthesis. Fourth, magnesium-dependent phosphatidate cytidylyltransferase catalyzes the conversion of PA into CDP-diacylglycerol. Fifth, CDP-diacylglycerol--glycerol-3-phosphate 3-phosphatidyltransferase synthesizes phosphatidylglycerophosphate (PGP). Sixth, phosphatidylglycerophosphatase and protein-tyrosine phosphatase dephosphorylates PGP to form phosphatidylglycerol (PG). Last, cardiolipin synthase catalyzes the synthesis of cardiolipin by transferring a phosphatidyl group from a second CDP-diacylglycerol to PG. It requires a divalent metal cation cofactor. Newly synthesized cardiolipins undergo remodeling, a process carried out by the enzyme tafazzin. A mutated tafazzin gene disrupts this post-synthetic remodeling and causes Barth syndrome (BTHS), an X-linked human disease (PMID: 16973164). BTHS patients seem to lack acyl specificity and consequently, many potential cardiolipin species can exist (PMID: 16226238).

Reactions and transport:
1. NADH + Dihydroxyacetone phosphate + Hydrogen Ion => NAD + Glycerol 3-phosphate; catalyst: Glycerol-3-phosphate dehydrogenase [NAD(+)], cytoplasmic (GPD1)
2. Anteisotridecanoyl-CoA + Glycerol 3-phosphate => Coenzyme A + LPA(a-13:0/0:0); catalyst: Glycerol-3-phosphate acyltransferase 1, mitochondrial (GPAM)
3. LPA(a-13:0/0:0) + Isononadecanoyl-CoA => Coenzyme A + PA(a-13:0/i-19:0); catalyst: 1-acyl-sn-glycerol-3-phosphate acyltransferase epsilon (AGPAT5)
4. Cytidine triphosphate + PA(a-13:0/i-19:0) => CDP-DG(a-13:0/i-19:0) + Pyrophosphate; catalyst: Phosphatidate cytidylyltransferase 2 (CDS2); EC 2.7.7.41
5. CDP-DG(a-13:0/i-19:0) + Glycerol 3-phosphate => Cytidine monophosphate + PGP(a-13:0/i-19:0); catalyst: CDP-diacylglycerol--glycerol-3-phosphate 3-phosphatidyltransferase, mitochondrial (PGS1); EC 2.7.8.5
6. Water + PGP(a-13:0/i-19:0) => PG(a-13:0/i-19:0) + Phosphate; catalyst: Phosphatidylglycerophosphatase and protein-tyrosine phosphatase 1 (PTPMT1)
7. PG(a-13:0/i-19:0) + CDP-DG(a-21:0/18:2(9Z,11Z)) => Cytidine monophosphate + CL(a-13:0/i-19:0/a-21:0/18:2(9Z,11Z)); catalyst: Cardiolipin synthase (CRLS1)

Linked pathways:
Glycolysis via Dihydroxyacetone phosphate

Proteins:
Phosphatidate cytidylyltransferase 2 (CDS2, O95674); Cardiolipin synthase (CRLS1, Q9UJA2); CDP-diacylglycerol--glycerol-3-phosphate 3-phosphatidyltransferase, mitochondrial (PGS1, Q32NB8); Glycerol-3-phosphate acyltransferase 1, mitochondrial (GPAM, Q9HCL2); Glycerol-3-phosphate dehydrogenase [NAD(+)], cytoplasmic (GPD1, P21695); Phosphatidylglycerophosphatase and protein-tyrosine phosphatase 1 (PTPMT1, Q8WUK0); 1-acyl-sn-glycerol-3-phosphate acyltransferase epsilon (AGPAT5, Q9NUQ2)

Metabolites:
Anteisotridecanoyl-CoA; CDP-DG(a-13:0/i-19:0); CDP-DG(a-21:0/18:2(9Z,11Z)); CL(a-13:0/i-19:0/a-21:0/18:2(9Z,11Z)); Coenzyme A; Cytidine monophosphate; Cytidine triphosphate; Dihydroxyacetone phosphate; Glycerol 3-phosphate; Hydrogen Ion; Isononadecanoyl-CoA; LPA(a-13:0/0:0); NAD; NADH; PA(a-13:0/i-19:0); PG(a-13:0/i-19:0); PGP(a-13:0/i-19:0); Phosphate; Pyrophosphate; Water

References:
PMID 16678169, PMID 21173190, PMID 22409430, PMID 18238778, PMID 16460752, PMID 24549054, PMID 7772607, PMID 14702039, PMID 17974005